KBase model GCF_001025175.1: Cysteine and methionine metabolism
Organism: Bifidobacterium breve DSM 20213 = JCM 1192
13 reactions and 9 genes.
The model file names no subsystems; reactions are grouped by the subsystem or pathway that their identifiers have in BiGG, VMH, KEGG or MetaCyc, so a group may be only a fragment of its pathway.

- H2O + 5-Methylthioadenosine ⇌ Adenine + 5-Methylthio-D-ribose in the cytosol. Methylthioadenosine methylthioribohydrolase (EC 3.2.2.16, 3.2.2.9), encoded by mtnN [BBBR_RS08645]. KEGG R01401.
- H2O + S-Adenosyl-homocysteine ⇌ Adenine + S-Ribosylhomocysteine in the cytosol. S-Adenosyl-L-homocysteine homocysteinylribohydrolase (EC 3.2.2.9), encoded by mtnN [BBBR_RS08645]. KEGG R00194.
- H2O + L-Cysteine → NH3 + Pyruvate + H+ + H2S in the cytosol. L-Cysteine hydrogen-sulfide-lyase (deaminating; pyruvate-forming) (EC 4.1.99.1, 4.4.1.1, 4.4.1.28), encoded by BBBR_RS02950 or BBBR_RS03870. KEGG R00782.
- H2S + O-Succinyl-L-homoserine → Succinate + Homocysteine in the cytosol. O4-succinyl-L-homoserine:hydrogen sulfide S-(3-amino-3-carboxypropyl)transferase (EC 2.5.1.-, 2.5.1.48), encoded by BBBR_RS03930. KEGG R01288.
- Homocysteine + 5-Methyltetrahydropteroyltri-L-glutamate ⇌ L-Methionine + Tetrahydropteroyltri-L-glutamate in the cytosol. 5-Methyltetrahydropteroyltri-L-glutamate:L-homocysteine S-methyltransferase (EC 2.1.1.14), encoded by metE [BBBR_RS04620]. KEGG R04405.
- H2O + ATP + L-Methionine → Phosphate + PPi + S-Adenosyl-L-methionine + H+ in the cytosol. ATP:L-methionine S-adenosyltransferase (EC 2.5.1.6), encoded by metK [BBBR_RS07375]. KEGG R00177.
- H2O + L-Methionine + trdox ⇌ L-Methionine S-oxide + trdrd in the cytosol. L-methionine:oxidized-thioredoxin S-oxidoreductase (EC 1.8.4.13, 1.8.4.14), encoded by msrB [BBBR_RS00340]. KEGG R02025.
- H2S2O3 + O-Acetyl-L-homoserine + trdrd → Acetate + H+ + Sulfite + Homocysteine + trdox in the cytosol. O-acetyl-L-homoserine acetate-lyase (L-homocysteine forming), encoded by BBBR_RS03930. KEGG R02026.
- L-Cysteine + O-Acetyl-L-homoserine ⇌ Acetate + H+ + Cystathionine in the cytosol. O-Acetyl-L-homoserine succinate-lyase (adding cysteine) (EC 2.5.1.48), encoded by BBBR_RS02365. KEGG R03217.
- Homocysteine + 5-Methyltetrahydrofolate → L-Methionine + Tetrahydrofolate in the cytosol. 5-Methyltetrahydrofolate:L-homocysteine S-methyltransferase (EC 2.1.1.13), no gene assigned. KEGG R00946.
- H2S + O-Acetyl-L-homoserine → Acetate + Homocysteine in the cytosol. O-acetyl-L-homoserine:hydrogen sulfide S-(3-amino-3-carboxypropyl)transferase (EC 2.5.1.49, 4.2.99.10), encoded by BBBR_RS03930. KEGG R01287.
- Succinyl-CoA + L-Homoserine → CoA + O-Succinyl-L-homoserine in the cytosol. Succinyl-CoA:L-homoserine O-succinyltransferase (EC 2.3.1.46), encoded by BBBR_RS01340. KEGG R01777.
- H2O + O-Succinyl-L-homoserine → NH3 + Succinate + H+ + 2-Oxobutyrate in the cytosol. O-Succinyl-L-homoserine succinate-lyase (deaminating; 2-oxobutanoate-forming) (EC 2.5.1.48, 4.3.1.-), encoded by BBBR_RS02365. KEGG R00999.

Genes: mtnN, BBBR_RS03930, metE, BBBR_RS02950, BBBR_RS03870, metK, BBBR_RS02365, msrB, BBBR_RS01340